AGORA2 Clostridium sp M62 1: Thiamine metabolism
Organism: Clostridium sp M62 1
10 reactions and 12 genes.

1. 4-amino-5-hydroxymethyl-2-methylpyrimidine synthetase
   5-amino-1-(5-phospho-D-ribosyl)imidazole + Water → 4-Amino-5-hydroxymethyl-2-methylpyrimidine + glycolaldehyde + 0.5 O2 + hydrogenphosphate  (cytosol)
   Genes: 411486.3.peg.3285

2. hydroxymethylpyrimidine kinase (ATP), EC 2.7.1.49
   4-Amino-5-hydroxymethyl-2-methylpyrimidine + ATP → 4-Amino-2-methyl-5-phosphomethylpyrimidine + ADP + proton  (cytosol)
   Genes: 411486.3.peg.2538

3. phosphomethylpyrimidine kinase, EC 2.7.4.7
   4-Amino-2-methyl-5-phosphomethylpyrimidine + ATP → 2-Methyl-4-amino-5-hydroxymethylpyrimidine diphosphate + ADP  (cytosol)
   Genes: 411486.3.2538_18.peg

4. thiamine-phosphate diphosphorylase, EC 2.5.1.3
   2-Methyl-4-amino-5-hydroxymethylpyrimidine diphosphate + 4-Methyl-5-(2-phosphoethyl)-thiazole + proton → Diphosphate + Thiamin monophosphate  (cytosol)
   Genes: 411486.3.peg.2541

5. Thiamine-phosphate diphosphorylase
   2-Methyl-4-amino-5-hydroxymethylpyrimidine diphosphate + 4-Methyl-5-[2-(phosphonooxy)ethyl]-1,3-thiazole-2-carboxylate + 2 proton ⇌ Carbon dioxide + Diphosphate + Thiamin monophosphate  (cytosol)
   Genes: 411486.3.2541_5.peg

6. 4-amino-2-methyl-5-phosphomethylpyrimidine synthetase
   5-amino-1-(5-phospho-D-ribosyl)imidazole + S-Adenosyl-L-methionine → 4-Amino-2-methyl-5-phosphomethylpyrimidine + carbon monoxide + 5-Deoxyadenosine + Formate + 2 proton + L-methionine  (cytosol)
   Genes: 411486.3.3285_16.peg

7. hydroxyethylthiazole kinase, EC 2.7.1.50
   4-Methyl-5-(2-hydroxyethyl)-thiazole + ATP → 4-Methyl-5-(2-phosphoethyl)-thiazole + ADP + proton  (cytosol)
   Genes: 411486.3.peg.2542

8. tRNA uracil 4-sulfurtransferase
   Adenylyl-[ThiS protein] + S-sulfanylcysteine-[IscS protein] + Nicotinamide adenine dinucleotide phosphate - reduced ⇌ AMP + HS-[IscS protein] + Nicotinamide adenine dinucleotide phosphate + Thiocarboxy-[ThiS protein]  (cytosol)
   Genes: 411486.3.2788_21.peg

9. thiazole phosphate synthesis
   ATP + L-cysteine + 1-deoxy-D-xylulose 5-phosphate + L-tyrosine → 4-Hydroxy-benzyl alcohol + 4-Methyl-5-(2-phosphoethyl)-thiazole + L-alanine + AMP + Carbon dioxide + Water + proton + Diphosphate  (cytosol)
   Genes: 411486.3.peg.2789 or 411486.3.peg.431 or 411486.3.peg.838

10. Thiamin Pyrophosphokinase (Ec 2.7.6.2)
   ATP + Thiamin → AMP + proton + Thiamine diphosphate  (cytosol)
   Genes: 411486.3.peg.138